Cardiolipin Biosynthesis CL(13:0/a-13:0/i-17:0/19:0) (SMP0623663)

Organism: Rattus norvegicus
Category: Metabolite Pathway / Metabolic
Propagated by homology from SMP0196371

Description
Cardiolipin (CL) is an important component of the inner mitochondrial membrane where it constitutes about 20% of the total lipid composition. It is essential for the optimal function of numerous enzymes that are involved in mitochondrial energy metabolism (Wikipedia). Cardiolipin biosynthesis occurs mainly in the mitochondria, but there also exists an alternative synthesis route for CDP-diacylglycerol that takes place in the endoplasmic reticulum. This second route may supplement this pathway. All membrane-localized enzymes are coloured dark green in the image. First, dihydroxyacetone phosphate (or glycerone phosphate) from glycolysis is used by the cytosolic enzyme glycerol-3-phosphate dehydrogenase [NAD(+)] to synthesize sn-glycerol 3-phosphate. Second, the mitochondrial outer membrane enzyme glycerol-3-phosphate acyltransferase esterifies an acyl-group to the sn-1 position of sn-glycerol 3-phosphate to form 1-acyl-sn-glycerol 3-phosphate (lysophosphatidic acid or LPA). Third, the enzyme 1-acyl-sn-glycerol-3-phosphate acyltransferase converts LPA into phosphatidic acid (PA or 1,2-diacyl-sn-glycerol 3-phosphate) by esterifying an acyl-group to the sn-2 position of the glycerol backbone. PA is then transferred to the inner mitochondrial membrane to continue cardiolipin synthesis. Fourth, magnesium-dependent phosphatidate cytidylyltransferase catalyzes the conversion of PA into CDP-diacylglycerol. Fifth, CDP-diacylglycerol--glycerol-3-phosphate 3-phosphatidyltransferase synthesizes phosphatidylglycerophosphate (PGP). Sixth, phosphatidylglycerophosphatase and protein-tyrosine phosphatase dephosphorylates PGP to form phosphatidylglycerol (PG). Last, cardiolipin synthase catalyzes the synthesis of cardiolipin by transferring a phosphatidyl group from a second CDP-diacylglycerol to PG. It requires a divalent metal cation cofactor.

References
PMID 15057822, PMID 22673903, PMID 15489334, PMID 15632090